AGORA2 Streptococcus pneumoniae GA47976: Pyruvate metabolism
Organism: Streptococcus pneumoniae GA47976
14 reactions and 17 genes.

1. acetaldehyde dehydrogenase (acetylating) (ACALD), EC 1.2.1.10
   Acetaldehyde + CoA + NAD+ <-> Acetyl-CoA + H+ + NADH  (cytosol)
   Genes: SPAR109_RS12960

2. Acetyl-CoA:carbon-dioxide ligase (ADP-forming) (ACCOACL), EC 6.4.1.2
   Acetyl-CoA + Carboxybiotin-carboxyl-carrier protein -> Holocarboxylase (biotin covalent bound to Lys residue of apoC) + Malonyl-CoA  (cytosol)
   Genes: SPAR109_RS05125 and SPAR109_RS05120

3. phosphotransacetylase (PTAr), EC 2.3.1.8
   Acetyl-CoA + phosphate <-> Acetyl phosphate + CoA  (cytosol)
   Genes: SPAR109_RS09035

4. acetate kinase (ACKr), EC 2.7.2.1
   Acetate + ATP <-> Acetyl phosphate + ADP  (cytosol)
   Genes: SPAR109_RS06845

5. alcohol dehydrogenase (glycerol) (ALCD19), EC 1.1.1.1
   D-Glyceraldehyde + H+ + NADH <-> Glycerol + NAD+  (cytosol)
   Genes: SPAR109_RS04540 or SPAR109_RS11965 or SPAR109_RS12960

6. Lactaldehyde Dehydrogenase (LCADi), EC 1.2.1.22
   H2O + (S)-lactaldehyde + NAD+ -> 2 H+ + L-lactate + NADH  (cytosol)
   Genes: SPAR109_RS13455

7. L-Lactate dehydrogenase, irreversible (L_LACD)
   2 Ferricytochrome c + L-lactate -> 2 Ferrocytochrome C + 2 H+ + Pyruvate  (cytosol)
   Genes: SPAR109_RS08555

8. pyruvate formate lyase (PFL), EC 2.3.1.54
   CoA + Pyruvate -> Acetyl-CoA + Formate  (cytosol)
   Genes: (SPAR109_RS04375 or SPAR109_RS05295) or (SPAR109_RS04345 or SPAR109_RS12620)

9. pyruvate oxidase (PYROX), EC 1.2.3.3
   H+ + O2 + phosphate + Pyruvate -> Acetyl phosphate + CO2 + Hydrogen peroxide  (cytosol)
   Genes: SPAR109_RS06460

10. L-Lactate dehydrogenase (ubiquinone) (L_LACD2), EC 1.1.2.3
   L-lactate + Ubiquinone-8 -> Pyruvate + Ubiquinol-8  (cytosol)
   Genes: SPAR109_RS08555

11. L-Lactate dehydrogenase (menaquinone) (L_LACD3), EC 1.1.2.3
   L-lactate + Menaquinone 8 -> Menaquinol 8 + Pyruvate  (cytosol)
   Genes: SPAR109_RS08555

12. phosphoenolpyruvate carboxylase, reversible (PPCr), EC 4.1.1.31
   H+ + Oxaloacetate + phosphate <-> CO2 + H2O + Phosphoenolpyruvate  (cytosol)
   Genes: SPAR109_RS09200

13. Hydroxyacylglutathione Hydrolase (GLYOX), EC 3.1.2.6
   H2O + (R)-S-lactoylglutathionate(1-) -> Reduced glutathione + H+ + D-lactate  (cytosol)
   Genes: SPAR109_RS10875

14. Lactoylglutathione Lyase (LGTHL), EC 4.4.1.5
   Reduced glutathione + methylglyoxal -> (R)-S-lactoylglutathionate(1-)  (cytosol)
   Genes: SPAR109_RS07870